One subsystem of AGORA2 Staphylococcus aureus B147830, a genome-scale metabolic model of Staphylococcus aureus B147830, version 2.01: 8 reactions and 8 genes.

1. 4-hydroxy-tetrahydrodipicolinate synthase
   L-Aspartate 4-semialdehyde + Pyruvate <=> 4-hydroxy-tetrahydrodipicolinate + H2O + H+  (cytosol)
   Genes: 1157039.3.1316.peg

2. 4-hydroxy-tetrahydrodipicolinate reductase
   4-hydroxy-tetrahydrodipicolinate + H+ + NADH <=> H2O + NAD+ + 2,3,4,5-Tetrahydrodipicolinate  (cytosol)
   Genes: 1157039.3.1317.peg

3. L,L-diaminopimelate aminotransferase (irreversible)
   L-glutamate + H2O + H+ + 2,3,4,5-Tetrahydrodipicolinate => LL-2,6-Diaminoheptanedioate + 2-Oxoglutarate  (cytosol)
   Genes: 1157039.3.1318.peg

4. diaminopimelate epimerase, EC 5.1.1.7
   LL-2,6-Diaminoheptanedioate <=> meso-2,6-Diaminoheptanedioate  (cytosol)
   Genes: U1K_RS10615

5. diaminopimelate decarboxylase, EC 4.1.1.20
   meso-2,6-Diaminoheptanedioate + H+ => CO2 + L-lysine  (cytosol)
   Genes: 1157039.3.1608_21.peg

6. lysine decarboxylase, EC 4.1.1.18
   H+ + L-lysine => 1,5-Diaminopentane + CO2  (cytosol)
   Genes: U1K_RS13175

7. Acetyl-L,L-diaminopimelate aminotransferase, EC 2.6.1.-
   2-Oxoglutarate + N6-Acetyl-LL-2,6-diaminoheptanedioate <=> N Acetyl L 2 amino 6 oxopimelate + L-glutamate  (cytosol)
   Genes: 1157039.3.1319.peg

8. N-acetyl-L,L-diaminopimelate deacetylase irreversible
   H2O + N6-Acetyl-LL-2,6-diaminoheptanedioate => LL-2,6-Diaminoheptanedioate + Acetate  (cytosol)
   Genes: 1157039.3.1320_18.peg

Subsystem: Lysine metabolism